Path2Models BMID000000140300: Glyoxylate and dicarboxylate metabolism
Organism: Streptococcus pneumoniae (strain 670-6B)
12 reactions and 10 genes.
The model assigns no subsystems; reactions are grouped by the KEGG pathway of their KEGG reaction, so a group may be only a fragment of its pathway. Arrows are two-way because the pipeline did not curate directions.

1. L-Glutamate:ammonia ligase (ADP-forming) (MNXR32767_i), EC 6.3.1.2
   H(+) + L-glutamine zwitterion + ADP + phosphate <-> NH4(+) + ATP + L-glutamate  (intracellular)
   Genes: SP670_0577 or MetaCyc_GHX7_577_MONOMER

2. glycine synthase (MNXR2758_i), EC 1.4.4.2, 1.8.1.4, 2.1.2.10
   glycine + (6S)-5,6,7,8-tetrahydrofolate + NAD(+) <-> NADH(2-) + CO(2) + NH4(+) + (6R)-5,10-methylenetetrahydrofolate  (intracellular)
   Genes: MetaCyc_GHX7_1107_MONOMER

3. Formate:NAD+ oxidoreductase (MNXR2200_i), EC 1.2.1.2
   formate + NAD(+) <-> NADH(2-) + CO(2)  (intracellular)

4. (S)-malate:NAD+ oxidoreductase (MNXR3464_i), EC 1.1.1.299, 1.1.1.37, 1.1.1.38
   H(+) + NADH(2-) + oxaloacetate <-> NAD(+) + (S)-malate  (intracellular)
   Genes: MetaCyc_GHX7_1055_MONOMER

5. 5,10-Methylenetetrahydrofolate:glycine hydroxymethyltransferase (MNXR2619_i), EC 2.1.2.1
   (6R)-5,10-methylenetetrahydrofolate + H2O + glycine <-> L-serine + (6S)-5,6,7,8-tetrahydrofolate  (intracellular)
   Genes: SP670_1297 or MetaCyc_GHX7_1292_MONOMER

6. L-Serine:glyoxylate aminotransferase (MNXR5465_i), EC 2.6.1.45
   L-serine + glyoxylate <-> glycine + 3-hydroxypyruvate  (intracellular)
   Genes: SP670_1297

7. 10-Formyltetrahydrofolate amidohydrolase (MNXR2317_i), EC 3.5.1.10
   H2O + 10-formyltetrahydrofolate(2-) <-> H(+) + formate + (6S)-5,6,7,8-tetrahydrofolate  (intracellular)

8. 4-hydroxy-2-oxoglutarate glyoxylate-lyase (pyruvate-forming) (MNXR1487_i), EC 4.1.1.3, 4.1.2.14, 4.1.3.16
   pyruvate + glyoxylate <-> 4-hydroxy-2-oxoglutarate(2-)  (intracellular)
   Genes: SP670_0386

9. 2-Phosphoglycolate phosphohydrolase (MNXR4193_i), EC 3.1.3.18
   H2O + 2-phosphonatoglycolate(3-) <-> glycolate + phosphate  (intracellular)
   Genes: SP670_0175 or MetaCyc_GHX7_181_MONOMER or MetaCyc_GHX7_1513_MONOMER

10. citrate hydro-lyase (cis-aconitate-forming) (MNXR443_i), EC 4.2.1.3, 4.2.1.4
   H2O + cis-aconitate(3-) <-> citrate  (intracellular)

11. acetyl-CoA:oxaloacetate C-acetyltransferase (thioester-hydrolysing) (MNXR1298_i), EC 2.3.3.1, 2.3.3.3, 4.1.3.7
   H2O + acetyl-CoA(4-) + oxaloacetate <-> H(+) + CoA + citrate  (intracellular)

12. hydrogen-peroxide:hydrogen-peroxide oxidoreductase (MNXR1045_i), EC 1.11.1.21, 1.11.1.6
   2 H2O + dioxygen <-> 2 hydrogen peroxide  (intracellular)